One subsystem of AGORA2 Streptococcus agalactiae CCUG 44110, a genome-scale metabolic model of Streptococcus agalactiae CCUG 44110, version 2.01: 4 reactions and 4 genes.

reaction | equation | compartment | EC | gene rule | PMID
GTP Cyclohydrolase I | GTP + H2O → 7,8-dihydroneopterin 3-triphosphate(4-) + Formate + H+ | cytosol | 3.5.4.16 | 1105264.3.1041_1.peg | -
Tetrahydrobiopterin-4A-Carbinolamine Dehydratase | 4a-hydroxytetrahydrobiopterin → 6,7-dihydrobiopterin + H2O | cytosol | - | WP_000403402.1 | -
6, 7-Dihydropteridine Reductase | 6,7-dihydrobiopterin + H+ + NADH → NAD+ + 5,6,7,8-tetrahydrobiopterin | cytosol | 1.5.1.34 | SAG0072_RS119685 or SAG0072_RS113870 | -
NADPH:6, 7-Dihydropteridine Oxidoreductase Ec:1.5.1.34 | 6,7-dihydrobiopterin + H+ + NADPH → NADP+ + 5,6,7,8-tetrahydrobiopterin | cytosol | - | SAG0072_RS113870 or SAG0072_RS119685 | -

Subsystem: Tetrahydrobiopterin metabolism